Lactobacillus delbrueckii subsp. lactis strain KCTC 3034 (Tjmoutinho/Lactobacillus): Glycolysis / Gluconeogenesis
Organism: Lactobacillus delbrueckii subsp. lactis
19 reactions and 23 genes.
The model file names no subsystems; reactions are grouped by the subsystem or pathway that their identifiers have in BiGG, VMH, KEGG or MetaCyc, so a group may be only a fragment of its pathway.

1. ATP:oxaloacetate carboxy-lyase (transphosphorylating;phosphoenolpyruvate-forming) (rxn00247_c), EC 4.1.1.49
   ATP + Oxaloacetate -> ADP + CO2 + Phosphoenolpyruvate  (cytosol)
   Genes: 29397_._17_._peg_._1284 or 29397_._17_._peg_._1285

2. ITP:oxaloacetate carboxy-lyase (adding ITP; phosphoenolpyruvate-forming) (rxn00519_c), EC 4.1.1.32
   Oxaloacetate + ITP <-> CO2 + Phosphoenolpyruvate + IDP  (cytosol)
   Genes: 29397_._17_._peg_._1294

3. ATP:pyruvate 2-O-phosphotransferase (rxn00148_c), EC 2.7.1.40
   ATP + Pyruvate <-> ADP + Phosphoenolpyruvate + H+  (cytosol)
   Genes: 29397_._17_._peg_._1317

4. 2-phospho-D-glycerate hydro-lyase (phosphoenolpyruvate-forming) (rxn00459_c), EC 4.2.1.11
   2-Phospho-D-glycerate <-> H2O + Phosphoenolpyruvate  (cytosol)
   Genes: 29397_._17_._peg_._1746

5. Salicin 6-phosphate glucohydrolase (rxn03482_c), EC 3.2.1.86
   H2O + Salicin-6P -> beta-D-Glucose 6-phosphate + Saligenin  (cytosol)
   Genes: 29397_._17_._peg_._767 or 29397_._17_._peg_._767

6. beta-D-Glucose 6-phosphate ketol-isomerase (rxn02380_c), EC 5.3.1.9
   beta-D-Glucose 6-phosphate <-> D-fructose-6-phosphate  (cytosol)
   Genes: 29397_._17_._peg_._1174

7. ATP:beta-D-glucose 6-phosphotransferase (rxn01169_c), EC 2.7.1.1, 2.7.1.2
   ATP + beta-D-Glucose <-> ADP + H+ + beta-D-Glucose 6-phosphate  (cytosol)
   Genes: 29397_._17_._peg_._577

8. alpha-D-Glucose 6-phosphate ketol-isomerase (rxn01977_c), EC 5.1.3.15, 5.3.1.9
   D-glucose-6-phosphate <-> beta-D-Glucose 6-phosphate  (cytosol)
   Genes: 29397_._17_._peg_._1174

9. D-Glyceraldehyde-3-phosphate:NAD+ oxidoreductase(phosphorylating) (rxn00781_c), EC 1.2.1.12, 1.2.1.59
   NAD + Phosphate + Glyceraldehyde3-phosphate <-> NADH + H+ + 1,3-Bisphospho-D-glycerate  (cytosol)
   Genes: 29397_._17_._peg_._1121

10. ATP:3-phospho-D-glycerate 1-phosphotransferase (rxn01100_c), EC 2.7.2.3
   ATP + 3-Phosphoglycerate <-> ADP + 1,3-Bisphospho-D-glycerate  (cytosol)
   Genes: 29397_._17_._peg_._1122

11. 3-phospho-D-glycerate 1,2-phosphomutase (rxn01216_c), EC 5.4.2.1, 5.4.2.4
   H+ + 1,3-Bisphospho-D-glycerate <-> DPG  (cytosol)
   Genes: 29397_._17_._peg_._2224

12. GTP:oxaloacetate carboxy-lyase (adding GTP;phosphoenolpyruvate-forming) (rxn00305_c), EC 4.1.1.32
   Oxaloacetate + GTP -> CO2 + GDP + Phosphoenolpyruvate  (cytosol)
   Genes: 29397_._17_._peg_._1294

13. (S)-Lactate:NAD+ oxidoreductase (rxn00499_c), EC 1.1.1.27
   NAD + L-Lactate <-> NADH + Pyruvate + H+  (cytosol)
   Genes: (29397_._17_._peg_._557 or 29397_._17_._peg_._578) or (29397_._17_._peg_._557 or 29397_._17_._peg_._578)

14. D-glyceraldehyde-3-phosphate aldose-ketose-isomerase (rxn00747_c), EC 5.3.1.1
   Glyceraldehyde3-phosphate <-> Glycerone-phosphate  (cytosol)
   Genes: 29397_._17_._peg_._1123

15. Arbutin 6-phosphate glucohydrolase (rxn03481_c), EC 3.2.1.86
   H2O + Arbutin-6P -> Quinol + beta-D-Glucose 6-phosphate  (cytosol)
   Genes: 29397_._17_._peg_._767 or 29397_._17_._peg_._767

16. 2-Phospho-D-glycerate 2,3-phosphomutase (rxn01106_c), EC 5.4.2.1, 5.4.2.11, 5.4.2.12
   2-Phospho-D-glycerate <-> 3-Phosphoglycerate  (cytosol)
   Genes: 29397_._17_._peg_._101 or 29397_._17_._peg_._2177 or 29397_._17_._peg_._2474 or 29397_._17_._peg_._2475 or 29397_._17_._peg_._714

17. Ethanol:NAD+ oxidoreductase (rxn00543_c), EC 1.1.1.1, 1.1.1.71
   NAD + Ethanol <-> NADH + H+ + Acetaldehyde  (cytosol)
   Genes: (29397_._17_._peg_._1394 or 29397_._17_._peg_._2154) or (29397_._17_._peg_._1394 or 29397_._17_._peg_._2154)

18. alpha-D-Glucose 1-phosphate 1,6-phosphomutase (rxn00704_c), EC 5.4.2.2, 5.4.2.5
   Glucose-1-phosphate <-> D-glucose-6-phosphate  (cytosol)
   Genes: 29397_._17_._peg_._658

19. D-glucose 1-epimerase (rxn01171_c), EC 5.1.3.3
   D-Glucose <-> beta-D-Glucose  (cytosol)
   Genes: 29397_._17_._peg_._2206